Fatty Acid Metabolism in Vibrio cholerae O1 biovar El Tor str N16961
Subsystem of EMBL GEMs Vibrio cholerae O1 biovar El Tor str N16961, a genome-scale metabolic model of Vibrio cholerae O1 biovar El Tor str N16961. It holds 5 reactions and 4 genes.
The model file names no subsystems; reactions are grouped by the subsystem or pathway that their identifiers have in BiGG, VMH, KEGG or MetaCyc, so a group may be only a fragment of its pathway.

- ATP + 7 Coenzyme A + 6 Flavin adenine dinucleotide oxidized + 6 H2O + 6 Nicotinamide adenine dinucleotide + Tetradecanoate (n-C14:0) => 7 Acetyl-CoA + AMP + 6 Flavin adenine dinucleotide reduced + 6 H+ + 6 Nicotinamide adenine dinucleotide - reduced + Diphosphate in the cytosol. Fatty acid oxidation (tetradecanoate), encoded by NP_231619.1 and NP_231862.1 and NP_232384.1 and NP_232385.1.
- H2O + Phosphatidylethanolamine (dihexadecanoyl, n-C16:0) => 2-Acyl-sn-glycero-3-phosphoethanolamine (n-C16:0) + H+ + Hexadecanoate (n-C16:0) in the cytosol. PLIPA1E160 (EC 3.1.1.32), no gene assigned.
- ATP + 8 Coenzyme A + 7 Flavin adenine dinucleotide oxidized + 7 H2O + Hexadecanoate (n-C16:0) + 7 Nicotinamide adenine dinucleotide => 8 Acetyl-CoA + AMP + 7 Flavin adenine dinucleotide reduced + 7 H+ + 7 Nicotinamide adenine dinucleotide - reduced + Diphosphate in the cytosol. Fatty acid oxidation (n-C16:0), encoded by NP_231619.1 and NP_231862.1 and NP_232384.1 and NP_232385.1.
- H2O + Phosphatidylethanolamine (dioctadecanoyl, n-C18:0) => 2-Acyl-sn-glycero-3-phosphoethanolamine (n-C18:0) + H+ + Octadecanoate (n-C18:0) in the cytosol. PLIPA1E180 (EC 3.1.1.32), no gene assigned.
- ATP + 9 Coenzyme A + 8 Flavin adenine dinucleotide oxidized + 8 H2O + 8 Nicotinamide adenine dinucleotide + Octadecanoate (n-C18:0) => 9 Acetyl-CoA + AMP + 8 Flavin adenine dinucleotide reduced + 8 H+ + 8 Nicotinamide adenine dinucleotide - reduced + Diphosphate in the cytosol. Fatty acid oxidation (octadecanoate), encoded by NP_231619.1 and NP_231862.1 and NP_232384.1 and NP_232385.1.

Genes: NP_231619.1, NP_231862.1, NP_232384.1, NP_232385.1